Phenylalanine metabolism in Borreliella mayonii
Subsystem of 1674146.69 (emmamglass/ProbioticsAndWomensHealth), a genome-scale metabolic model of Borreliella mayonii. It holds 7 reactions and 2 genes.
The model file names no subsystems; reactions are grouped by the subsystem or pathway that their identifiers have in BiGG, VMH, KEGG or MetaCyc, so a group may be only a fragment of its pathway.
The model names genes by KEGG entries, such as lagg:B0E33_10030. These are probably homologs, not this organism's own genes.

1. L-Phenylalanine:oxygen 2-oxidoreductase (decarboxylating), EC 1.11.1.21, 1.11.1.7, 1.13.12.9
   L-Phenylalanine + O2 -> 2-Phenylacetamide + H2O + CO2  (cytosol)

2. 2-phenylacetamide amidohydrolase, EC 3.5.1.4
   2-Phenylacetamide + H2O + H+ <-> NH3 + PACT  (cytosol)
   Genes: lagg:B0E33_10030

3. Phenylacetate-Coa Ligase, EC 6.2.1.30
   PACT + ATP + CoA -> Phenylacetyl-CoA + PPi + AMP + 2 H+  (cytosol)
   Genes: dwd:DSCW_47150

4. (S)-3-hydroxyacyl-CoA:NAD+ oxidoreductase, EC 1.1.1.157, 1.1.1.35
   (3S)-3-Hydroxyadipyl-CoA + NAD <-> 3-Oxoadipyl-CoA + NADH + H+  (cytosol)

5. Succinyl-CoA:acetyl-CoA C-acyltransferase, EC 2.3.1.-, 2.3.1.16, 2.3.1.174
   Acetyl-CoA + Succinyl-CoA <-> 3-Oxoadipyl-CoA + CoA  (cytosol)

6. L-Phenylalanine Ammonia-Lyase (Trans-Cinnamate-Forming), EC 4.3.1.24, 4.3.1.25, 4.3.1.5
   L-Phenylalanine -> (E)-Cinnamate + NH3  (cytosol)

7. rxn01039
   NADH + Acetate + 2 H+ + Benzoate <-> 2 H2O + NAD + (E)-Cinnamate  (cytosol)